No description (dengxiao01/model_contorl): Glycolysis / Gluconeogenesis
Organism: Caulobacter vibrioides NA1000
3 reactions and 3 genes.
The model file names no subsystems; reactions are grouped by the subsystem or pathway that their identifiers have in BiGG, VMH, KEGG or MetaCyc, so a group may be only a fragment of its pathway.

1. mnxr191159, EC 2.7.2.10, 2.7.2.3
   (2R)-3-phospho-glyceroyl phosphate + ADP <-> ATP + (2R)-3-phosphoglycerate  (generic compartment 1)
   Genes: pgk;CCNA_03359

2. mnxr191953, EC 2.7.1.1, 2.7.1.2, 2.7.1.4, 2.7.1.55, 2.7.1.59, 2.7.1.60
   D-glucose 6-phosphate + H(+) + ADP <-> D-glucose + ATP  (generic compartment 1)
   Genes: glk;CCNA_02133

3. mnxr97932, EC 4.2.1.11
   (2R)-2-phosphoglycerate <-> phosphoenolpyruvate + H2O  (generic compartment 1)
   Genes: eno;CCNA_01795

Genes: pgk;CCNA_03359, glk;CCNA_02133, eno;CCNA_01795